Nucleotide Metabolism in Faecalibacterium prausnitzii M21/2
Subsystem of Faecalibacterium prausnitzii M21/2 (cgj-tang/MAMBO_MCMC_run), a genome-scale metabolic model of Faecalibacterium prausnitzii M21/2. It holds 3 reactions and 5 genes.
The model file names no subsystems; reactions are grouped by the subsystem or pathway that their identifiers have in BiGG, VMH, KEGG or MetaCyc, so a group may be only a fragment of its pathway.

1. adenylate kinase (Inorganic triphosphate), EC 2.7.4.3
   AMP + triphosphate(5-) <=> ADP + Diphosphate  (cytosol)
   Genes: g.1374.peg.2350

2. Phosphoribosylaminoimidazole carboxylase, EC 4.1.1.21
   5-amino-1-(5-phospho-D-ribosyl)imidazole + ATP + Bicarbonate => 5-amino-1-(5-phospho-D-ribosyl)imidazole-4-carboxylate + ADP + proton + hydrogenphosphate  (cytosol)
   Genes: 411485.10.peg.905

3. CTP synthase (NH3), EC 6.3.4.2
   ATP + Ammonium + UTP => ADP + CTP + 2 proton + hydrogenphosphate  (cytosol)
   Genes: g.1374.peg.1232 or g.1374.peg.1776 or g.1374.peg.474